Phenazine biosynthesis - Limnohabitans sp. INBF002
KEGG pathway limi00405
Organism: Limnohabitans sp. INBF002 (Prokaryotes > Bacteria > Betaproteobacteria > Limnohabitans)
Derived from the reference map by orthology, which does not show that the pathway is active here.
Only part of this genome's gene assignments is listed here.
Class: Metabolism > Biosynthesis of other secondary metabolites

## Reactions
Chorismate => Anthranilate. Chorismate + L-Glutamine <=> Anthranilate + Pyruvate + L-Glutamate (R00986, EC 4.1.3.27). Catalysed by anthranilate synthase component I: trpE (LINBF2_23640); anthranilate synthase component II: trpG (LINBF2_23630).
